Amino sugar and nucleotide sugar metabolism in an organism or community that the file does not name
Subsystem of iMG746.kb.fix (nidhi112000/iMG746), a genome-scale metabolic model of an organism or community that the file does not name. It holds 9 reactions and 11 genes.
The model file names no subsystems; reactions are grouped by the subsystem or pathway that their identifiers have in BiGG, VMH, KEGG or MetaCyc, so a group may be only a fragment of its pathway.

1. Acetyl-CoA:D-glucosamine-1-phosphate N-acetyltransferase (rxn03638_c0), EC 2.3.1.157
   Acetyl-CoA + D-Glucosamine1-phosphate => N-Acetyl-D-glucosamine1-phosphate + CoA + H+  (cytosol)
   Genes: MBAR_RS10725 and MBAR_RS10740

2. UTP:N-acetyl-alpha-D-glucosamine-1-phosphate uridylyltransferase (rxn00293_c0), EC 2.7.7.23
   N-Acetyl-D-glucosamine1-phosphate + H+ + UTP => PPi + UDP-N-acetylglucosamine  (cytosol)
   Genes: MBAR_RS10725 and MBAR_RS10740

3. UDP-N-acetyl-D-glucosamine 2-epimerase (rxn00297_c0), EC 5.1.3.14
   UDP-N-acetylglucosamine <=> UDP-N-acetyl-D-mannosamine  (cytosol)
   Genes: MBAR_RS11355 and MBAR_RS00365

4. UDP-N-acetyl-D-mannosamine:NAD+ 1-oxidoreductase (rxn02377_c0), EC 1.1.1.-, 1.1.1.336
   H2O + 2 NAD + UDP-N-acetyl-D-mannosamine <=> 3 H+ + 2 NADH + UDP-N-acetyl-D-mannosaminouronate  (cytosol)
   Genes: MBAR_RS06095

5. UDP-N-acetyl-D-glucosamine 4-epimerase (rxn00295_c0), EC 5.1.3.2, 5.1.3.7
   UDP-N-acetylglucosamine <=> UDP-N-acetyl-D-galactosamine  (cytosol)
   Genes: MBAR_RS06010 and MBAR_RS00280 and MBAR_RS00210

6. UDP-N-acetyl-D-glucosamine 2-epimerase (rxn00292_c0), EC 5.1.3.14, 3.2.1.183
   H2O + UDP-N-acetylglucosamine <=> N-Acetyl-D-mannosamine + H+ + UDP  (cytosol)
   Genes: MBAR_RS11355 and MBAR_RS00365

7. Phosphoenolpyruvate:UDP-N-acetyl-D-glucosamine 1-carboxyvinyl-transferase (rxn00461_c0), EC 2.5.1.7
   Phosphoenolpyruvate + UDP-N-acetylglucosamine => Phosphate + UDP-N-acetylglucosamine enolpyruvate  (cytosol)
   Genes: MBAR_RS00215

8. UDP-N-acetylmuramate:NADP+ oxidoreductase (rxn02285_c0), EC 1.1.1.158, 1.3.1.98
   H+ + NADPH + UDP-N-acetylglucosamine enolpyruvate => NADP + UDP-MurNAc  (cytosol)
   Genes: MBAR_RS00220

9. D-Glucosamine 1-phosphate 1,6-phosphomutase (rxn01485_c0), EC 5.4.2.10
   D-Glucosamine1-phosphate <=> D-Glucosamine phosphate  (cytosol)
   Genes: MBAR_RS10730